isopropanol biosynthesis (engineered) in an organism or community that the file does not name
Subsystem of DF (cumbof/muODE), a genome-scale metabolic model of an organism or community that the file does not name. It holds 3 reactions and 2 genes.

- H+ + CO2 + Acetyl-CoA + 2 Reducedferredoxin ⇌ Pyruvate + CoA + 2 Oxidizedferredoxin in the cytosol. pyruvate ferredoxin oxidoreductase (EC 1.2.7.1), encoded by CP102279_1_759 and CP102279_1_760.
- 2 H+ + Pyruvate + FMN + CoA → CO2 + Acetyl-CoA + FMNH2 in the cytosol. PDH2 (EC 1.2.7.1), encoded by CP102279_1_759 and CP102279_1_760.
- CoA + 2-Oxobutyrate + 2 Oxidizedferredoxin → H+ + CO2 + Propionyl-CoA + 2 Reducedferredoxin in the cytosol. 2-oxobutanoate:ferredoxin 2-oxidoreductase (CoA-propionylating) (EC 1.2.7.1), encoded by CP102279_1_759 and CP102279_1_760.

Genes: CP102279_1_759, CP102279_1_760